One subsystem of SRR9206245.asm1 (Gibbons-Lab/2021_microbiome_course_data), a genome-scale metabolic model of an organism or community that the file does not name: 4 reactions and 2 genes.
The model file names no subsystems; reactions are grouped by the subsystem or pathway that their identifiers have in BiGG, VMH, KEGG or MetaCyc, so a group may be only a fragment of its pathway.

1. GDP mannose 6 dehydrogenase
   GDP-D-mannose + H2O + 2 Nicotinamide adenine dinucleotide → GDP D mannuronate + 3 H+ + 2 Nicotinamide adenine dinucleotide - reduced  (cytosol)
   Genes: k141_29_127

2. Prealginate biosynthesis from KT2440
   5 GDP D mannuronate [cytosol] + H2O [cytosol] → 5 GDP [cytosol] + 5 H+ [periplasm] + Prealginate KT2440 beta 1 4 linked copolymers of beta D mannuronic acid 5 units [periplasm]

3. O Acetylation of Alginate  5 units   acetyl coa dependent
   5 Acetyl-CoA [cytosol] + Prealginate KT2440 beta 1 4 linked copolymers of beta D mannuronic acid 5 units [periplasm] → Alginate 5 units of D mannuronate completelly acetylated [periplasm] + 5 Coenzyme A [cytosol]
   Genes: k141_21_78

4. Alginate secretion  AlgE dependent
   Alginate 5 units of D mannuronate completelly acetylated [periplasm] → Alginate 5 units of D mannuronate completelly acetylated [extracellular space]

Genes: k141_21_78, k141_29_127

Subsystem: Alginate biosynthesis